Listeria monocytogenes J0161 (ModelSEED/ProjectNotebooks): Nicotinate and nicotinamide metabolism
Organism: Listeria monocytogenes J0161
13 reactions and 12 genes.
The model file names no subsystems; reactions are grouped by the subsystem or pathway that their identifiers have in BiGG, VMH, KEGG or MetaCyc, so a group may be only a fragment of its pathway.

1. L-aspartate oxidase (rxn00338), EC 1.4.3.16
   O2 + L-Aspartate → H+ + H2O2 + Iminoaspartate  (cytosol)
   Genes: peg_235

2. quinolinate synthase (rxn02988), EC 2.5.1.72
   Glycerone-phosphate + Iminoaspartate → Phosphate + 2 H2O + Quinolinate + H+  (cytosol)
   Genes: peg_237 or peg_238

3. Nicotinate-nucleotide:pyrophosphate phosphoribosyltransferase (rxn02402), EC 2.4.2.19
   PRPP + Quinolinate + 2 H+ → CO2 + Nicotinate ribonucleotide + PPi  (cytosol)
   Genes: peg_236

4. Nicotinate D-ribonucleotide:pyrophosphate phosphoribosyltransferase (rxn01265), EC 2.4.2.11
   Nicotinate ribonucleotide + PPi ⇌ PRPP + H+ + Niacin  (cytosol)
   Genes: peg_2467

5. Nicotinate D-ribonucleoside:orthophosphate ribosyltransferase (rxn01647), EC 2.4.2.1
   Phosphate + Nicotinate D-ribonucleoside ⇌ Ribose 1-phosphate + Niacin  (cytosol)
   Genes: peg_162 or peg_61

6. N-Ribosylnicotinamide:orthophosphate ribosyltransferase (rxn01646), EC 2.4.2.1
   Phosphate + N-Ribosylnicotinamide ⇌ Ribose 1-phosphate + Nicotinamide  (cytosol)
   Genes: peg_162 or peg_61

7. Nicotinamide amidohydrolase (rxn00938), EC 3.5.1.19, 3.5.1.4
   H2O + Nicotinamide → NH3 + Niacin  (cytosol)
   Genes: peg_912

8. ATP:nicotinamide-nucleotide adenylyltransferase (rxn02155), EC 2.7.7.1, 2.7.7.18
   ATP + Nicotinate ribonucleotide ⇌ PPi + Deamido-NAD  (cytosol)
   Genes: peg_1236

9. Deamino-NAD+:ammonia ligase (AMP-forming) (rxn00138), EC 6.3.1.5, 6.3.5.1
   ATP + NH3 + Deamido-NAD → AMP + PPi + NAD  (cytosol)
   Genes: peg_2466

10. Nicotinate D-ribonucleotide phosphohydrolase (rxn02400), EC 3.1.3.5
   H2O + Nicotinate ribonucleotide → Phosphate + H+ + Nicotinate D-ribonucleoside  (cytosol)
   Genes: peg_1415

11. Nicotinamide ribonucleotide phosphohydrolase (rxn01670), EC 3.1.3.5
   H2O + Nicotinamide ribonucleotide → Phosphate + H+ + N-Ribosylnicotinamide  (cytosol)
   Genes: peg_1415

12. ATP:nicotinamide-nucleotide adenylyltransferase (rxn00105), EC 2.7.7.1, 2.7.7.18
   Nicotinamide ribonucleotide + ATP ⇌ PPi + NAD  (cytosol)
   Genes: peg_1236

13. ATP:NAD+ 2'-phosphotransferase (rxn00077), EC 2.7.1.23
   ATP + NAD ⇌ ADP + NADP  (cytosol)
   Genes: peg_566

Genes: peg_912, peg_162, peg_61, peg_235, peg_237, peg_238, peg_2467, peg_1415, peg_1236, peg_2466, peg_236, peg_566